Cardiolipin Biosynthesis CL(i-16:0/a-17:0/i-17:0/i-24:0) (PW578767)

Organism: Bos taurus
Category: Metabolic
Propagated by homology from PW375096

Summary
Cardiolipin (CL) is an important component of the inner mitochondrial membrane where it constitutes about 20% of the total lipid composition. It is essential for the optimal function of numerous enzymes that are involved in mitochondrial energy metabolism (Wikipedia). Cardiolipin biosynthesis occurs mainly in the mitochondria, but there also exists an alternative synthesis route for CDP-diacylglycerol that takes place in the endoplasmic reticulum. This second route may supplement this pathway. All membrane-localized enzymes are coloured dark green in the image. First, dihydroxyacetone phosphate (or glycerone phosphate) from glycolysis is used by the cytosolic enzyme glycerol-3-phosphate dehydrogenase [NAD(+)] to synthesize sn-glycerol 3-phosphate. Second, the mitochondrial outer membrane enzyme glycerol-3-phosphate acyltransferase esterifies an acyl-group to the sn-1 position of sn-glycerol 3-phosphate to form 1-acyl-sn-glycerol 3-phosphate (lysophosphatidic acid or LPA). Third, the enzyme 1-acyl-sn-glycerol-3-phosphate acyltransferase converts LPA into phosphatidic acid (PA or 1,2-diacyl-sn-glycerol 3-phosphate) by esterifying an acyl-group to the sn-2 position of the glycerol backbone. PA is then transferred to the inner mitochondrial membrane to continue cardiolipin synthesis. Fourth, magnesium-dependent phosphatidate cytidylyltransferase catalyzes the conversion of PA into CDP-diacylglycerol. Fifth, CDP-diacylglycerol--glycerol-3-phosphate 3-phosphatidyltransferase synthesizes phosphatidylglycerophosphate (PGP). Sixth, phosphatidylglycerophosphatase and protein-tyrosine phosphatase dephosphorylates PGP to form phosphatidylglycerol (PG). Last, cardiolipin synthase catalyzes the synthesis of cardiolipin by transferring a phosphatidyl group from a second CDP-diacylglycerol to PG. It requires a divalent metal cation cofactor.

Reactions among these elements
1. Dihydroxyacetone phosphate + NADH => Glycerol 3-phosphate + NAD; catalyst: Glycerol-3-phosphate dehydrogenase [NAD(+)], cytoplasmic (GPD1)

Proteins
Glycerol-3-phosphate dehydrogenase [NAD(+)], cytoplasmic (GPD1, Q5EA88); Glycerol-3-phosphate dehydrogenase [NAD(+)], cytoplasmic (GPD1, Q2HJE6); Phosphatidate cytidylyltransferase 2 (CDS2, A0JNC1); CDP-diacylglycerol--glycerol-3-phosphate 3-phosphatidyltransferase, mitochondrial (PGS1, Q2KJ28); Glycerol-3-phosphate acyltransferase; 1-Acyl-sn-glycerol-3-phosphate acyltransferase epsilon; Phosphatidylglycerophosphatase and protein-tyrosine phosphatase 1; Cardiolipin synthase

Genes in the diagram
GPAM, AGPAT4, PTPMT1, CRLS1

Metabolites
Anteisoheptadecanoyl-CoA; CDP-DG(i-16:0/a-17:0); CDP-DG(i-17:0/i-24:0); Coenzyme A; Cytidine monophosphate; Cytidine triphosphate; Dihydroxyacetone phosphate; Glycerol 3-phosphate; Hydrogen Ion; Isohexadecanoyl-CoA; NAD; NADH; PG(16:0/16:0); Phosphate; Pyrophosphate; Water